Starch and sucrose metabolism in Lactobacillus paracasei Lc 10
Subsystem of AGORA2 Lactobacillus paracasei Lc 10, a genome-scale metabolic model of Lactobacillus paracasei Lc 10, version 2.01. It holds 21 reactions and 25 genes.
Reactions are grouped by the subsystem they have in other AGORA2 strains.

- cellobiose + H2O → 2 D-glucose in the cytoplasm. 1,4-beta-D-Glucan glucohydrolase (EC 3.2.1.21), encoded by LCALC10_RS11260 or WP_003606118.1 or LCALC10_RS10530 or LCALC10_RS01310.
- H2O + alpha-Methyl-D-glucoside ⇌ D-glucose + methanol in the cytoplasm. beta-glucosidase (methyl-alpha-D-glucoside) (EC 3.2.1.21), encoded by WP_003606118.1 or LCALC10_RS10530 or LCALC10_RS01310 or LCALC10_RS11260.
- H2O + beta-Methylglucoside ⇌ D-glucose + methanol in the cytoplasm. beta-glucosidase (EC 3.2.1.21), encoded by LCALC10_RS10530 or WP_003606118.1 or LCALC10_RS01310 or LCALC10_RS11260.
- Maltose + phosphate ⇌ beta D-Glucose 1-phosphate + D-glucose in the cytoplasm. Maltose phosphorylase (EC 2.4.1.8), encoded by (LCALC10_RS09070 or WP_003604737.1) and (LCALC10_RS09070 or WP_003604737.1).
- phosphate + Trehalose ⇌ beta D-Glucose 1-phosphate + D-glucose in the cytoplasm. alpha,alpha-Trehalose:orthophosphate beta-D-glucosyltransferase (EC 2.4.1.64), encoded by (LCALC10_RS09070 or WP_003604737.1) and (LCALC10_RS09070 or WP_003604737.1).
- 2 Sucrose ⇌ 1F-beta-D-Fructosylsucrose + D-glucose in the cytoplasm. Sucrose:sucrose 1F-beta-D-fructosyltransferase, encoded by WP_022671581.1 or LCALC10_RS05010.
- Dextrin + 5 H2O → 6 D-glucose in the cytoplasm. Maltodextrin glucosidase (dextrin) (EC 3.2.1.20), encoded by WP_003604734.1 or LCALC10_RS09080 or LCALC10_RS01250.
- H2O + Sucrose 6-phosphate → D-Fructose + D-Glucose 6-phosphate in the cytoplasm. beta-fructofuranosidase (EC 3.2.1.26), no gene assigned.
- ADP alpha-D-glucoside(2-) → ADP + Glycogen + H+ in the cytoplasm. glycogen synthase (ADPGlc) (EC 2.4.1.21), encoded by LCALC10_RS04300.
- Glycogen + phosphate → D-Glucose 1-phosphate in the cytoplasm. glycogen phosphorylase, encoded by LCALC10_RS04305 or WP_003605587.1.
- 3-Phospho-D-glyceroyl phosphate + D-Glucose 1-phosphate ⇌ 3-Phospho-D-glycerate + Alpha-D-Glucose 1,6-bisphosphate in the cytoplasm. 3 phospho D glyceroyl phosphate alpha D glucose 1 phosphate 6 phosphotransferase, encoded by LCALC10_RS07065.
- H2O + Isomaltose, Brachiose → 2 D-glucose in the cytoplasm. Isomaltose 6-alpha-D-glucanohydrolase (EC 3.2.1.10), encoded by LCALC10_RS09080 or LCALC10_RS01250 or WP_003604734.1.
- H2O + Maltose 6-phosphate → D-Glucose 6-phosphate + D-glucose in the cytoplasm. maltose-6-phosphate hydrolase (EC 3.2.1.122), encoded by LCALC10_RS01185 or WP_003606151.1.
- H2O + maltoheptaose → D-glucose + Maltohexaose in the cytoplasm. Maltodextrin glucosidase (maltoheptaose) (EC 3.2.1.1), encoded by LCALC10_RS01250 or LCALC10_RS09080 or WP_003604734.1.
- H2O + Maltohexaose → D-glucose + maltopentaose in the cytoplasm. Maltodextrin glucosidase (maltohexaose) (EC 3.2.1.1), encoded by WP_003604734.1 or LCALC10_RS01250 or LCALC10_RS09080.
- H2O + maltopentaose → D-glucose + Maltotetraose in the cytoplasm. Maltodextrin glucosidase (maltopentaose) (EC 3.2.1.1), encoded by WP_003604734.1 or LCALC10_RS01250 or LCALC10_RS09080.
- H2O + Maltotetraose → D-glucose + maltotriose in the cytoplasm. Maltodextrin glucosidase (maltotetraose) (EC 3.2.1.1), encoded by LCALC10_RS01250 or LCALC10_RS09080 or WP_003604734.1.
- H2O + maltotriose → D-glucose + Maltose in the cytoplasm. Maltodextrin Glucosidase (Maltotriose) (EC 3.2.1.20), encoded by LCALC10_RS01250 or LCALC10_RS09080 or WP_003604734.1.
- H2O + Maltose → 2 D-glucose in the cytoplasm. Alpha-Glucosidase (EC 3.2.1.20), encoded by LCALC10_RS01250 or LCALC10_RS09080 or WP_003604734.1 or LCALC10_RS11465 or WP_003604374.1 or LCALC10_RS01295 or WP_003606122.1.
- Acetyl-CoA + Maltose ⇌ Acetyl-maltose + CoA in the cytoplasm. maltose O-acetyltransferase (EC 2.3.1.79), encoded by WP_003568292.1 or LCALC10_RS02515.
- H2O + alpha,alpha-Trehalose 6-phosphate → D-Glucose 6-phosphate + D-glucose in the cytoplasm. trehalose-6-phosphate hydrolase (EC 3.2.1.93), encoded by LCALC10_RS11455 or LCALC10_RS10880.

Genes: LCALC10_RS11260, WP_003606118.1, LCALC10_RS10530, LCALC10_RS01310, WP_003604734.1, LCALC10_RS09080, LCALC10_RS01250, LCALC10_RS07065, LCALC10_RS04305, WP_003605587.1, LCALC10_RS04300, LCALC10_RS11465, WP_003604374.1, LCALC10_RS01295, WP_003606122.1, LCALC10_RS01185, WP_003606151.1, WP_003568292.1, LCALC10_RS02515, LCALC10_RS09070, WP_003604737.1, WP_022671581.1, LCALC10_RS05010, LCALC10_RS11455, LCALC10_RS10880